Cardiolipin Biosynthesis CL(16:1(9Z)/18:0/22:5(7Z,10Z,13Z,16Z,19Z)/18:0) (SMP0077829, PW078845)

Organism: Bos taurus
Category: Metabolic

Reactions:
1. NADH + Dihydroxyacetone phosphate + Hydrogen Ion => NAD + Glycerol 3-phosphate; enzyme: Glycerol-3-phosphate dehydrogenase [NAD(+)], cytoplasmic (GPD1)
2. Palmitoleyl-CoA + Glycerol 3-phosphate => Coenzyme A + LPA(16:1(9Z)/0:0); enzyme: Dihydroxyacetone phosphate acyltransferase (GNPAT)
3. Stearoyl-CoA + LPA(16:1(9Z)/0:0) => Coenzyme A + PA(16:1(9Z)/18:0); enzyme: 1-acyl-sn-glycerol-3-phosphate acyltransferase delta (AGPAT4)
4. Transport: PA(16:1(9Z)/18:0) [Mitochondrial Outer Membrane] => PA(16:1(9Z)/18:0) [Mitochondrial Inner Membrane]
5. PA(16:1(9Z)/18:0) + Cytidine triphosphate => Pyrophosphate + CDP-DG(16:1(9Z)/18:0); enzyme: Phosphatidate cytidylyltransferase 2 (CDS2); EC 2.7.7.41
6. CDP-DG(16:1(9Z)/18:0) + Glycerol 3-phosphate => PGP(16:1(9Z)/18:0) + Cytidine monophosphate; enzyme: CDP-diacylglycerol--glycerol-3-phosphate 3-phosphatidyltransferase, mitochondrial (PGS1); EC 2.7.8.5
7. PGP(16:1(9Z)/18:0) + Water => PG(16:1(9Z)/18:0) + Phosphate; enzyme: Protein tyrosine phosphatase, mitochondrial 1 (PTPMT1)
8. CDP-DG(22:5(7Z,10Z,13Z,16Z,19Z)/18:0) + PG(16:1(9Z)/18:0) => Cytidine monophosphate + CL(16:1(9Z)/18:0/22:5(7Z,10Z,13Z,16Z,19Z)/18:0); enzyme: CRLS1 protein (CRLS1)

Linked pathways:
Glycolysis via Dihydroxyacetone phosphate

Proteins:
Glycerol-3-phosphate dehydrogenase [NAD(+)], cytoplasmic (GPD1, Q5EA88); Phosphatidate cytidylyltransferase 2 (CDS2, A0JNC1); Dihydroxyacetone phosphate acyltransferase (GNPAT, A4IF87); CDP-diacylglycerol--glycerol-3-phosphate 3-phosphatidyltransferase, mitochondrial (PGS1, Q2KJ28); CRLS1 protein (CRLS1, A5PJS7); Protein tyrosine phosphatase, mitochondrial 1 (PTPMT1, Q2NKZ7); 1-acyl-sn-glycerol-3-phosphate acyltransferase delta (AGPAT4, Q5E9R2)

Metabolites:
CDP-DG(16:1(9Z)/18:0); CDP-DG(22:5(7Z,10Z,13Z,16Z,19Z)/18:0); CL(16:1(9Z)/18:0/22:5(7Z,10Z,13Z,16Z,19Z)/18:0); Coenzyme A; Cytidine monophosphate; Cytidine triphosphate; Dihydroxyacetone phosphate; Glycerol 3-phosphate; Hydrogen Ion; LPA(16:1(9Z)/0:0); NAD; NADH; PA(16:1(9Z)/18:0); PG(16:1(9Z)/18:0); PGP(16:1(9Z)/18:0); Palmitoleyl-CoA; Phosphate; Pyrophosphate; Stearoyl-CoA; Water

Description:
Cardiolipin (CL) is an important component of the inner mitochondrial membrane where it constitutes about 20% of the total lipid composition. It is essential for the optimal function of numerous enzymes that are involved in mitochondrial energy metabolism. (Wikipedia) Cardiolipin biosynthesis occurs mainly in the mitochondria, but there also exists an alternative synthesis route for CDP-diacylglycerol that takes place in the endoplasmic reticulum. This second route may supplement this pathway. All membrane-localized enzymes are coloured dark green in the image. First, dihydroxyacetone phosphate (or glycerone phosphate) from glycolysis is used by the cytosolic enzyme glycerol-3-phosphate dehydrogenase [NAD(+)] to synthesize sn-glycerol 3-phosphate. Second, the mitochondrial outer membrane enzyme glycerol-3-phosphate acyltransferase esterifies an acyl-group to the sn-1 position of sn-glycerol 3-phosphate to form 1-acyl-sn-glycerol 3-phosphate (lysophosphatidic acid or LPA). Third, the enzyme 1-acyl-sn-glycerol-3-phosphate acyltransferase converts LPA into phosphatidic acid (PA or 1,2-diacyl-sn-glycerol 3-phosphate) by esterifying an acyl-group to the sn-2 position of the glycerol backbone. PA is then transferred to the inner mitochondrial membrane to continue cardiolipin synthesis. Fourth, magnesium-dependent phosphatidate cytidylyltransferase catalyzes the conversion of PA into CDP-diacylglycerol. Fifth, CDP-diacylglycerol--glycerol-3-phosphate 3-phosphatidyltransferase synthesizes phosphatidylglycerophosphate (PGP). Sixth, phosphatidylglycerophosphatase and protein-tyrosine phosphatase dephosphorylates PGP to form phosphatidylglycerol (PG). Last, cardiolipin synthase catalyzes the synthesis of cardiolipin by transferring a phosphatidyl group from a second CDP-diacylglycerol to PG. It requires a divalent metal cation cofactor.